iRno_heart (BonnieDougherty/Cardiotoxicity): Transport (part 7 of 13)
Organism: an organism or community that the file does not name
2775 reactions and 436 genes.

1064. RCR41275
   Na+ [compartment s] + phenylalanine [cytosol] + valine [compartment s] => Na+ [cytosol] + phenylalanine [compartment s] + valine [cytosol]
   Genes: 307811
   Evidence: PMID 14770309, 14770310

1065. RCR41190
   Na+ [compartment s] + phenylalanine [compartment s] + valine [cytosol] => Na+ [cytosol] + phenylalanine [cytosol] + valine [compartment s]
   Genes: 307811
   Evidence: PMID 14770309, 14770310

1066. RCR41290
   Na+ [compartment s] + phenylalanine [cytosol] + threonine [compartment s] => Na+ [cytosol] + phenylalanine [compartment s] + threonine [cytosol]
   Genes: 307811
   Evidence: PMID 14770309, 14770310

1067. RCR41191
   Na+ [compartment s] + phenylalanine [compartment s] + threonine [cytosol] => Na+ [cytosol] + phenylalanine [cytosol] + threonine [compartment s]
   Genes: 307811
   Evidence: PMID 14770309, 14770310

1068. RCR40509
   threonine [cytosol] + tryptophan [compartment s] <=> threonine [compartment s] + tryptophan [cytosol]
   Genes: 50719 or 313210
   Evidence: PMID 14770309, 14770310

1069. RCR40512
   threonine [cytosol] + tyrosine [compartment s] <=> threonine [compartment s] + tyrosine [cytosol]
   Genes: 50719 or 297386
   Evidence: PMID 14770309, 14770310

1070. RCR40514
   proline [cytosol] + threonine [compartment s] <=> proline [compartment s] + threonine [cytosol]
   Genes: 50719
   Evidence: PMID 14770309, 14770310

1071. RCR40246
   proline [cytosol] + valine [compartment s] <=> proline [compartment s] + valine [cytosol]
   Genes: 50719
   Evidence: PMID 14770309, 14770310

1072. RCR40506
   proline [cytosol] + tryptophan [compartment s] <=> proline [compartment s] + tryptophan [cytosol]
   Genes: 50719 or 313210
   Evidence: PMID 14770309, 14770310

1073. RCR41016
   Na+ [compartment s] + proline [compartment s] => Na+ [cytosol] + proline [cytosol]
   Genes: 170567 or 29642 or 113918 or 170573 or 282712 or 117100 or 301083
   Evidence: PMID 12845534, 10823827, 11452978, 15632147

1074. RCR41143
   Na+ [compartment s] + proline [cytosol] + serine [compartment s] => Na+ [cytosol] + proline [compartment s] + serine [cytosol]
   Genes: 50719 or 307811
   Evidence: PMID 14770309, 14770310

1075. RCR41242
   Na+ [compartment s] + proline [compartment s] + serine [cytosol] => Na+ [cytosol] + proline [cytosol] + serine [compartment s]
   Genes: 307811
   Evidence: PMID 14770309, 14770310

1076. RCR41173
   Na+ [compartment s] + proline [cytosol] + tryptophan [compartment s] => Na+ [cytosol] + proline [compartment s] + tryptophan [cytosol]
   Genes: 50719 or 307811
   Evidence: PMID 14770309, 14770310

1077. RCR41244
   Na+ [compartment s] + proline [compartment s] + tryptophan [cytosol] => Na+ [cytosol] + proline [cytosol] + tryptophan [compartment s]
   Genes: 307811
   Evidence: PMID 14770309, 14770310

1078. RCR41203
   Na+ [compartment s] + proline [cytosol] + tyrosine [compartment s] => Na+ [cytosol] + proline [compartment s] + tyrosine [cytosol]
   Genes: 307811
   Evidence: PMID 14770309, 14770310

1079. RCR41246
   Na+ [compartment s] + proline [compartment s] + tyrosine [cytosol] => Na+ [cytosol] + proline [cytosol] + tyrosine [compartment s]
   Genes: 307811
   Evidence: PMID 14770309, 14770310

1080. RCR41279
   Na+ [compartment s] + proline [cytosol] + valine [compartment s] => Na+ [cytosol] + proline [compartment s] + valine [cytosol]
   Genes: 307811
   Evidence: PMID 14770309, 14770310

1081. RCR41250
   Na+ [compartment s] + proline [compartment s] + valine [cytosol] => Na+ [cytosol] + proline [cytosol] + valine [compartment s]
   Genes: 307811
   Evidence: PMID 14770309, 14770310

1082. RCR41294
   Na+ [compartment s] + proline [cytosol] + threonine [compartment s] => Na+ [cytosol] + proline [compartment s] + threonine [cytosol]
   Genes: 307811
   Evidence: PMID 14770309, 14770310

1083. RCR41251
   Na+ [compartment s] + proline [compartment s] + threonine [cytosol] => Na+ [cytosol] + proline [cytosol] + threonine [compartment s]
   Genes: 307811
   Evidence: PMID 14770309, 14770310

1084. RCR40516
   threonine [cytosol] + valine [compartment s] <=> threonine [compartment s] + valine [cytosol]
   Genes: 50719
   Evidence: PMID 14770309, 14770310

1085. RCR41018
   Na+ [compartment s] + threonine [compartment s] => Na+ [cytosol] + threonine [cytosol]
   Genes: 170567 or 29642 or 170573 or 282712 or 298340
   Evidence: PMID 12845534, 10823827, 11452978, 15632147

1086. RCR41146
   Na+ [compartment s] + serine [compartment s] + threonine [cytosol] => Na+ [cytosol] + serine [cytosol] + threonine [compartment s]
   Genes: 305540 or 292657 or 307811
   Evidence: PMID 14770309, 14770310

1087. RCR40237
   serine [cytosol] + valine [compartment s] <=> serine [compartment s] + valine [cytosol]
   Genes: 50719
   Evidence: PMID 14770309, 14770310

1088. RCR40501
   serine [cytosol] + tryptophan [compartment s] <=> serine [compartment s] + tryptophan [cytosol]
   Genes: 50719
   Evidence: PMID 14770309, 14770310

1089. RCR41138
   Na+ [compartment s] + serine [compartment s] + tryptophan [cytosol] => Na+ [cytosol] + serine [cytosol] + tryptophan [compartment s]
   Genes: 50719 or 307811
   Evidence: PMID 14770309, 14770310

1090. RCR40300
   cystine [compartment s] + serine [cytosol] => cystine [cytosol] + serine [compartment s]
   Genes: 116726 and 29484 and 307811

1091. RCR41140
   Na+ [compartment s] + serine [compartment s] + tyrosine [cytosol] => Na+ [cytosol] + serine [cytosol] + tyrosine [compartment s]
   Genes: 50719 or 307811
   Evidence: PMID 14770309, 14770310

1092. RCR41167
   Na+ [compartment s] + serine [cytosol] + tryptophan [compartment s] => Na+ [cytosol] + serine [compartment s] + tryptophan [cytosol]
   Genes: 50719 or 307811
   Evidence: PMID 14770309, 14770310

1093. RCR41145
   Na+ [compartment s] + serine [compartment s] + valine [cytosol] => Na+ [cytosol] + serine [cytosol] + valine [compartment s]
   Genes: 50719 or 307811
   Evidence: PMID 14770309, 14770310

1094. RCR41197
   Na+ [compartment s] + serine [cytosol] + tyrosine [compartment s] => Na+ [cytosol] + serine [compartment s] + tyrosine [cytosol]
   Genes: 307811
   Evidence: PMID 14770309, 14770310

1095. RCR41525
   Na+ [compartment s] + serine [compartment s] => Na+ [cytosol] + serine [cytosol]
   Genes: 170567 or 29642 or 170573 or 282712 or 664630 or 298340
   Evidence: PMID 12845534, 10823827, 11452978, 15632147

1096. RCR41272
   Na+ [compartment s] + serine [cytosol] + valine [compartment s] => Na+ [cytosol] + serine [compartment s] + valine [cytosol]
   Genes: 307811
   Evidence: PMID 14770309, 14770310

1097. RCR41529
   H+ [cytosol] + Na+ [compartment s] + serine [compartment s] => H+ [compartment s] + Na+ [cytosol] + serine [cytosol]
   Genes: 170567 or 192208 or 29642 or 170573 or 298340
   Evidence: PMID 12845534

1098. RCR41287
   Na+ [compartment s] + serine [cytosol] + threonine [compartment s] => Na+ [cytosol] + serine [compartment s] + threonine [cytosol]
   Genes: 305540 or 292657 or 307811
   Evidence: PMID 14770309, 14770310

1099. RCR41579
   H+ [cytosol] + 2 Na+ [compartment s] + serine [compartment s] => H+ [compartment s] + 2 Na+ [cytosol] + serine [cytosol]
   Genes: 192208

1100. RCR41616
   chloride [compartment s] + 2 Na+ [compartment s] + serine [compartment s] => chloride [cytosol] + 2 Na+ [cytosol] + serine [cytosol]
   Genes: 116509 or 298340

1101. RCR41176
   Na+ [compartment s] + threonine [cytosol] + tryptophan [compartment s] => Na+ [cytosol] + threonine [compartment s] + tryptophan [cytosol]
   Genes: 50719 or 307811
   Evidence: PMID 14770309, 14770310

1102. RCR41289
   Na+ [compartment s] + threonine [compartment s] + tryptophan [cytosol] => Na+ [cytosol] + threonine [cytosol] + tryptophan [compartment s]
   Genes: 307811
   Evidence: PMID 14770309, 14770310

1103. RCR41206
   Na+ [compartment s] + threonine [cytosol] + tyrosine [compartment s] => Na+ [cytosol] + threonine [compartment s] + tyrosine [cytosol]
   Genes: 307811
   Evidence: PMID 14770309, 14770310

1104. RCR41291
   Na+ [compartment s] + threonine [compartment s] + tyrosine [cytosol] => Na+ [cytosol] + threonine [cytosol] + tyrosine [compartment s]
   Genes: 307811
   Evidence: PMID 14770309, 14770310

1105. RCR41281
   Na+ [compartment s] + threonine [cytosol] + valine [compartment s] => Na+ [cytosol] + threonine [compartment s] + valine [cytosol]
   Genes: 307811
   Evidence: PMID 14770309, 14770310

1106. RCR41296
   Na+ [compartment s] + threonine [compartment s] + valine [cytosol] => Na+ [cytosol] + threonine [cytosol] + valine [compartment s]
   Genes: 307811
   Evidence: PMID 14770309, 14770310

1107. RCR40222
   valine [cytosol] <=> valine [compartment s]
   Genes: 50567 or 50719 or 84551 or 155205 or 29485 or 64554 or 83509 or 287532 or 25648 or 311168
   Evidence: PMID 12930836, 16288981, 911815, 10049700, 10574970, 11389679, 11557028, 11564694, 12824232, 14574404

1108. RCR40244
   tyrosine [cytosol] + valine [compartment s] <=> tyrosine [compartment s] + valine [cytosol]
   Genes: 50719
   Evidence: PMID 14770309, 14770310

1109. RCR40015
   tyrosine [cytosol] <=> tyrosine [compartment s]
   Genes: 50567 or 50719 or 84551 or 155205 or 29485 or 170566 or 64554 or 83509 or 287532 or 25648 or 311168
   Evidence: PMID 12930836, 16288981, 911815, 10049700, 10574970, 11389679, 11557028, 11564694, 12824232, 14574404

1110. RCR40504
   tryptophan [cytosol] + tyrosine [compartment s] <=> tryptophan [compartment s] + tyrosine [cytosol]
   Genes: 50719
   Evidence: PMID 14770309, 14770310

1111. RCR40470
   tryptophan [cytosol] <=> tryptophan [compartment s]
   Genes: 50567 or 50719 or 84551 or 155205 or 29485 or 170566 or 64554 or 83509 or 287532 or 25648 or 311168
   Evidence: PMID 12930836, 16288981, 911815, 10049700, 10574970, 11389679, 11557028, 11564694, 12824232, 14574404

1112. RCR40508
   tryptophan [cytosol] + valine [compartment s] <=> tryptophan [compartment s] + valine [cytosol]
   Genes: 50719 or 313210
   Evidence: PMID 14770309, 14770310

1113. RCR41012
   Na+ [compartment s] + tryptophan [compartment s] => Na+ [cytosol] + tryptophan [cytosol]
   Genes: 664630 or 298340

1114. RCR41199
   Na+ [compartment s] + tryptophan [cytosol] + tyrosine [compartment s] => Na+ [cytosol] + tryptophan [compartment s] + tyrosine [cytosol]
   Genes: 307811
   Evidence: PMID 14770309, 14770310

1115. RCR41170
   Na+ [compartment s] + tryptophan [compartment s] + tyrosine [cytosol] => Na+ [cytosol] + tryptophan [cytosol] + tyrosine [compartment s]
   Genes: 50719 or 307811
   Evidence: PMID 14770309, 14770310

1116. RCR41274
   Na+ [compartment s] + tryptophan [cytosol] + valine [compartment s] => Na+ [cytosol] + tryptophan [compartment s] + valine [cytosol]
   Genes: 307811
   Evidence: PMID 14770309, 14770310

1117. RCR41175
   Na+ [compartment s] + tryptophan [compartment s] + valine [cytosol] => Na+ [cytosol] + tryptophan [cytosol] + valine [compartment s]
   Genes: 50719 or 307811
   Evidence: PMID 14770309, 14770310

1118. RCR41009
   Na+ [compartment s] + valine [compartment s] => Na+ [cytosol] + valine [cytosol]
   Genes: 282712 or 664630 or 298340
   Evidence: PMID 12930836, 17322374

1119. RCR20095
   H+ [cytosol] + valine [cytosol] => H+ [mitochondrion] + valine [mitochondrion]

1120. RCR41205
   Na+ [compartment s] + tyrosine [compartment s] + valine [cytosol] => Na+ [cytosol] + tyrosine [cytosol] + valine [compartment s]
   Genes: 307811
   Evidence: PMID 14770309, 14770310

1121. RCR20087
   H+ [cytosol] + tyrosine [cytosol] => H+ [mitochondrion] + tyrosine [mitochondrion]
   Evidence: PMID 12930836, 16288981, 911815, 10049700, 10574970, 11389679, 11557028, 11564694, 12824232, 14574404

1122. RCR41276
   Na+ [compartment s] + tyrosine [cytosol] + valine [compartment s] => Na+ [cytosol] + tyrosine [compartment s] + valine [cytosol]
   Genes: 307811
   Evidence: PMID 14770309, 14770310

1123. RCR41013
   Na+ [compartment s] + tyrosine [compartment s] => Na+ [cytosol] + tyrosine [cytosol]
   Genes: 664630 or 298340

1124. RCR41614
   chloride [compartment s] + 2 Na+ [compartment s] + valine [compartment s] => chloride [cytosol] + 2 Na+ [cytosol] + valine [cytosol]
   Genes: 116509 or 298340

1125. RCR41595
   2 Na+ [compartment s] + proline [compartment s] => 2 Na+ [cytosol] + proline [cytosol]
   Genes: 117100

1126. RCR41632
   chloride [compartment s] + Na+ [compartment s] + proline [compartment s] => chloride [cytosol] + Na+ [cytosol] + proline [cytosol]
   Genes: 117100

1127. RCR41590
   lysine [compartment s] + Na+ [compartment s] => lysine [cytosol] + Na+ [cytosol]
   Genes: 29726 or 298340

1128. RCR41612
   chloride [compartment s] + lysine [compartment s] + 2 Na+ [compartment s] => chloride [cytosol] + lysine [cytosol] + 2 Na+ [cytosol]
   Genes: 116509 or 298340

1129. RCR41613
   chloride [compartment s] + methionine [compartment s] + 2 Na+ [compartment s] => chloride [cytosol] + methionine [cytosol] + 2 Na+ [cytosol]
   Genes: 116509 or 298340

1130. RCR41403
   citrulline [cytosol] + homoserine [compartment s] + Na+ [compartment s] => citrulline [compartment s] + homoserine [cytosol] + Na+ [cytosol]
   Genes: 307811
   Evidence: PMID 14770309, 14770310

1131. RCR41527
   homoserine [compartment s] + Na+ [compartment s] => homoserine [cytosol] + Na+ [cytosol]
   Genes: 29485 or 64554 or 25648
   Evidence: PMID 12845534, 10823827, 11452978, 15632147

1132. RCR41531
   H+ [cytosol] + homoserine [compartment s] + Na+ [compartment s] => H+ [compartment s] + homoserine [cytosol] + Na+ [cytosol]
   Genes: 29485 or 64554 or 25648
   Evidence: PMID 12845534

1133. RCR41622
   glycine [compartment s] + H+ [cytosol] + Na+ [compartment s] => glycine [cytosol] + H+ [compartment s] + Na+ [cytosol]
   Genes: 192208
   Evidence: PMID 12845534, 18195088

1134. RCR41631
   chloride [compartment s] + glycine [compartment s] + Na+ [compartment s] => chloride [cytosol] + glycine [cytosol] + Na+ [cytosol]
   Genes: 171148 or 116509
   Evidence: PMID 12719981

1135. RCR41536
   chloride [compartment s] + Na+ [compartment s] => chloride [cytosol] + Na+ [cytosol]
   Genes: 54300
   Evidence: PMID 12739168, 8528245, 8670281, 8812482

1136. RCR41537
   2 chloride [compartment s] + Na+ [compartment s] + NH4+ [compartment s] => 2 chloride [cytosol] + Na+ [cytosol] + NH4+ [cytosol]
   Genes: 25065 or 83629
   Evidence: PMID 10617769, 12657561, 12739168, 7629105, 8640224

1137. RCR41538
   chloride [compartment s] + NH4+ [compartment s] => chloride [cytosol] + NH4+ [cytosol]
   Genes: 29501 or 308069 or 691209
   Evidence: PMID 10187864, 10347194, 10600773, 121106695, 12657561, 8663127

1138. RCR41607
   alanine [compartment s] + chloride [compartment s] + 2 Na+ [compartment s] => alanine [cytosol] + chloride [cytosol] + 2 Na+ [cytosol]
   Genes: 116509 or 298340

1139. RCR41615
   chloride [compartment s] + cysteine [compartment s] + 2 Na+ [compartment s] => chloride [cytosol] + cysteine [cytosol] + 2 Na+ [cytosol]
   Genes: 116509 or 298340

1140. RCR41617
   beta-alanine [compartment s] + chloride [compartment s] + 2 Na+ [compartment s] => beta-alanine [cytosol] + chloride [cytosol] + 2 Na+ [cytosol]
   Genes: 29464 or 116509 or 298340

1141. RCR20584
   beta-alanine [cytosol] <=> beta-alanine [mitochondrion]
   Evidence: PMID 10721894, 11787643, 12269802, 12504794, 16955229, 17401668, 18599538, 3132542, 487087, 551321, 6418146, 7731061, 8010975, 8382624, 8654117, 8899554, 911815, 917262

1142. RCR40289
   ATP [cytosol] + 3 beta-alanine [cytosol] + H2O [cytosol] => ADP [cytosol] + 3 beta-alanine [compartment s] + Pi [cytosol]
   Genes: 83612

1143. RCR40108
   beta-alanine [compartment s] => beta-alanine [cytosol]
   Evidence: PMID 10721894, 11787643, 12269802, 12504794, 16955229, 17401668, 18599538, 3132542, 487087, 551321, 6418146, 7731061, 8010975, 8382624, 8654117, 8899554, 911815, 917262

1144. RCR41618
   beta-alanine [compartment s] + 2 chloride [compartment s] + 3 Na+ [compartment s] => beta-alanine [cytosol] + 2 chloride [cytosol] + 3 Na+ [cytosol]
   Genes: 50676

1145. RCR41619
   betaine [compartment s] + 2 chloride [compartment s] + 3 Na+ [compartment s] => betaine [cytosol] + 2 chloride [cytosol] + 3 Na+ [cytosol]
   Genes: 50676

1146. RCR20674
   betaine [cytosol] <=> betaine [mitochondrion]
   Evidence: PMID 8443213

1147. RCR41620
   4-aminobutyrate [compartment s] + 2 chloride [compartment s] + 3 Na+ [compartment s] => 4-aminobutyrate [cytosol] + 2 chloride [cytosol] + 3 Na+ [cytosol]
   Genes: 50676

1148. RCR20167
   4-aminobutyrate [cytosol] <=> 4-aminobutyrate [mitochondrion]
   Evidence: PMID 10407778

1149. RCR21100
   4-aminobutyrate [cytosol] + H+ [cytosol] <=> 4-aminobutyrate [compartment l] + H+ [compartment l]
   Genes: 155205
   Evidence: PMID 11390972, 11959859

1150. RCR40291
   3 4-aminobutyrate [cytosol] + ATP [cytosol] + H2O [cytosol] => 3 4-aminobutyrate [compartment s] + ADP [cytosol] + Pi [cytosol]
   Genes: 83612

1151. RCR40077
   4-aminobutyrate [compartment s] + H+ [compartment s] => 4-aminobutyrate [cytosol] + H+ [cytosol]
   Genes: 155205
   Evidence: PMID 11390972, 11959859

1152. RCR40972
   4-aminobutyrate [compartment s] + 2 Na+ [compartment s] => 4-aminobutyrate [cytosol] + 2 Na+ [cytosol]
   Genes: 79212 or 171163 or 79213 or 50676
   Evidence: PMID 12719981

1153. RCR41628
   4-aminobutyrate [compartment s] + chloride [compartment s] + 2 Na+ [compartment s] => 4-aminobutyrate [cytosol] + chloride [cytosol] + 2 Na+ [cytosol]
   Genes: 79212 or 171163 or 79213

1154. RCR41633
   chloride [compartment s] + choline [compartment s] + Na+ [compartment s] => chloride [cytosol] + choline [cytosol] + Na+ [cytosol]
   Genes: 85426

1155. RCR20665
   choline [cytosol] <=> choline [mitochondrion]
   Evidence: PMID 10984

1156. RCR20747
   choline [cytosol] <=> choline [nucleus]

1157. RCR20924
   choline [cytosol] <=> choline [Golgi apparatus]

1158. RCR21015
   choline [cytosol] <=> choline [endoplasmic reticulum]

1159. RCR40109
   choline [cytosol] <=> choline [compartment s]
   Genes: 24904 or 29503 or 29726 or 85254 or 363024 or 294255 or 295417 or 365962
   Evidence: PMID 16636297, 18632827, 8707261, 12883891

1160. RCR41556
   choline [compartment s] + Na+ [compartment s] => choline [cytosol] + Na+ [cytosol]
   Genes: 85426
   Evidence: PMID 11027560, 11068039, 12675135

1161. RCR41528
   glutamine [compartment s] + H+ [cytosol] + Na+ [compartment s] => glutamine [cytosol] + H+ [compartment s] + Na+ [cytosol]
   Genes: 170567 or 192208 or 29642 or 170573 or 298340
   Evidence: PMID 12845534

1162. RCR41526
   cysteine [compartment s] + Na+ [compartment s] => cysteine [cytosol] + Na+ [cytosol]
   Genes: 170573 or 282712 or 664630 or 305540 or 292657 or 298340
   Evidence: PMID 12845534, 10823827, 11452978, 15632147

1163. RCR41530
   asparagine [compartment s] + H+ [cytosol] + Na+ [compartment s] => asparagine [cytosol] + H+ [compartment s] + Na+ [cytosol]
   Genes: 170567 or 192208 or 29642 or 170573 or 298340
   Evidence: PMID 12845534

1164. RCR20613
   H+ [cytosol] + lysine [mitochondrion] => H+ [mitochondrion] + lysine [cytosol]
   Genes: 306574 or 291640
   Evidence: PMID 14598172, 8132483

1165. RCR20090
   H+ [cytosol] + ornithine [mitochondrion] => H+ [mitochondrion] + ornithine [cytosol]
   Genes: 306574 or 291640
   Evidence: PMID 14598172, 8132483

1166. RCR41621
   alanine [compartment s] + H+ [cytosol] + Na+ [compartment s] => alanine [cytosol] + H+ [compartment s] + Na+ [cytosol]
   Genes: 192208

1167. RCR40167
   aspartate [cytosol] => aspartate [compartment s]

1168. RCR41019
   aspartate [compartment s] + Na+ [compartment s] => aspartate [cytosol] + Na+ [cytosol]
   Genes: 25550 or 29482 or 29483 or 84012 or 117035
   Evidence: PMID 10823827

1169. RCR41033
   aspartate [compartment s] + H+ [compartment s] + K+ [cytosol] + 3 Na+ [compartment s] => aspartate [cytosol] + H+ [cytosol] + K+ [compartment s] + 3 Na+ [cytosol]
   Genes: 25550 or 29482 or 29483 or 84012 or 366432
   Evidence: PMID 14530974

1170. RCR20023
   NAD+ [compartment p] => NAD+ [cytosol]

1171. RCR20024
   NADH [cytosol] => NADH [compartment p]

1172. RCR20025
   O2 [cytosol] <=> O2 [mitochondrion]
   Evidence: PMID 2551143

1173. RCR20026
   ADP [cytosol] => ADP [compartment l]

1174. RCR20034
   ADP [compartment l] + ATP [cytosol] => ADP [cytosol] + ATP [compartment l]
   Genes: 171566 or 191575 or 58964 or 685679 or 688903 or 83782 or 85269
   Evidence: PMID 1459, 18406340, 8132483, 14598172

1175. RCR20035
   arginine [compartment l] => arginine [cytosol]
   Genes: 155205
   Evidence: PMID 17466261, 7718542, 10049700, 10072483, 10391915, 10574970, 11004451, 11311135, 11389679, 11557028, 11564694, 11742812, 11827462, 12117417, 12824232, 14574404, 14770310, 7690540, 9751058, 9759917, 12883891, 16288981, 1904693, 4424190, 6432599, 9868191, 15465786, 16082501

1176. RCR20036
   asparagine [compartment l] => asparagine [cytosol]
   Genes: 155205
   Evidence: PMID 11452978

1177. RCR20037
   aspartate [compartment l] => aspartate [cytosol]
   Genes: 155205

1178. RCR20038
   alanine [compartment l] => alanine [cytosol]
   Genes: 155205
   Evidence: PMID 4684694, 911815

1179. RCR20040
   ATP [cytosol] <=> ATP [compartment p]

1180. RCR20041
   tryptophan [compartment l] => tryptophan [cytosol]
   Genes: 155205

1181. RCR20043
   glycine [compartment l] => glycine [cytosol]
   Genes: 155205
   Evidence: PMID 16171773, 911815

1182. RCR20045
   AMP [compartment p] + ATP [cytosol] => AMP [cytosol] + ATP [compartment p]
   Genes: 300083
   Evidence: PMID 16756494, 9874197, 12445829, 14598172, 18406340, 9759482

1183. RCR20046
   AMP [cytosol] <=> AMP [compartment p]

1184. RCR20047
   PPi [cytosol] <=> PPi [nucleus]

1185. RCR20050
   glucuronate [cytosol] => glucuronate [endoplasmic reticulum]

1186. RCR20052
   NH3 [cytosol] <=> NH3 [nucleus]

1187. RCR20053
   dATP [cytosol] <=> dATP [nucleus]

1188. RCR20054
   histidine [compartment l] => histidine [cytosol]
   Genes: 155205
   Evidence: PMID 14770310, 11004451, 15465786, 16082501, 17466261, 7718542, 10049700, 10072483, 10391915, 10574970, 11311135, 11389679, 11557028, 11564694, 11742812, 11827462, 12117417, 12824232, 14574404, 7690540, 9751058, 9759917, 12883891, 16288981, 1904693, 4424190, 6432599, 9868191

1189. RCR20055
   lysine [compartment l] => lysine [cytosol]
   Genes: 155205
   Evidence: PMID 17466261, 7718542, 10049700, 10072483, 10391915, 10574970, 11004451, 11311135, 11389679, 11557028, 11564694, 11742812, 11827462, 12117417, 12824232, 14574404, 14770310, 7690540, 9751058, 9759917, 12883891, 16288981, 1904693, 4424190, 6432599, 9868191, 15465786, 16082501

1190. RCR20056
   UDP-glucuronate [cytosol] <=> UDP-glucuronate [endoplasmic reticulum]
   Evidence: PMID 16611737, 18307097

1191. RCR20215
   UDP-glucuronate [cytosol] + UMP [endoplasmic reticulum] <=> UDP-glucuronate [endoplasmic reticulum] + UMP [cytosol]
   Genes: 298280
   Evidence: PMID 9759482, 11322953

1192. RCR20220
   UDP-N-acetyl-D-galactosamine [cytosol] + UMP [endoplasmic reticulum] <=> UDP-N-acetyl-D-galactosamine [endoplasmic reticulum] + UMP [cytosol]
   Genes: 298280
   Evidence: PMID 11322953

1193. RCR20221
   UMP [cytosol] <=> UMP [endoplasmic reticulum]
   Evidence: PMID 10462544, 11912132

1194. RCR20217
   UDP-galactose [cytosol] + UMP [endoplasmic reticulum] => UDP-galactose [endoplasmic reticulum] + UMP [cytosol]
   Genes: 100158233
   Evidence: PMID 12759756

1195. RCR20777
   UMP [cytosol] <=> UMP [compartment l]

1196. RCR20877
   UMP [cytosol] => UMP [Golgi apparatus]

1197. RCR20878
   UDP-galactose [cytosol] + UMP [Golgi apparatus] <=> UDP-galactose [Golgi apparatus] + UMP [cytosol]
   Genes: 290959 or 296969 or 310808
   Evidence: PMID 11784306, 8889805, 9010752, 9399569, 9562625

1198. RCR20880
   UDP-xylose [cytosol] + UMP [Golgi apparatus] <=> UDP-xylose [Golgi apparatus] + UMP [cytosol]
   Genes: 296969
   Evidence: PMID 15911612, 1730575, 3093474

1199. RCR20882
   UDP-glucuronate [cytosol] + UMP [Golgi apparatus] <=> UDP-glucuronate [Golgi apparatus] + UMP [cytosol]

1200. RCR20884
   UDP-N-acetyl-D-galactosamine [cytosol] + UMP [Golgi apparatus] <=> UDP-N-acetyl-D-galactosamine [Golgi apparatus] + UMP [cytosol]
   Genes: 100158233
   Evidence: PMID 11784306, 8889805, 9010752, 9399569, 9562625

1201. RCR20885
   UDP-N-acetylglucosamine [cytosol] + UMP [Golgi apparatus] <=> UDP-N-acetylglucosamine [Golgi apparatus] + UMP [cytosol]
   Genes: 290959
   Evidence: PMID 15082721, 15607426

1202. RCR20965
   UDP-xylose [endoplasmic reticulum] + UMP [cytosol] => UDP-xylose [cytosol] + UMP [endoplasmic reticulum]
   Evidence: PMID 9759482

1203. RCR20969
   UDP-N-acetylglucosamine [cytosol] + UMP [endoplasmic reticulum] => UDP-N-acetylglucosamine [endoplasmic reticulum] + UMP [cytosol]
   Genes: 290959
   Evidence: PMID 12759756, 17466261, 9759482

1204. RCR21114
   UDP-glucose [cytosol] + UMP [Golgi apparatus] <=> UDP-glucose [Golgi apparatus] + UMP [cytosol]
   Genes: 290959 or 296969 or 310808
   Evidence: PMID 10393322, 15082721, 15607426, 15911612, 1730575, 3093474

1205. RCR21120
   UDP-glucose [cytosol] + UMP [endoplasmic reticulum] <=> UDP-glucose [endoplasmic reticulum] + UMP [cytosol]
   Evidence: PMID 9759482, 10369669

1206. RCR21119
   UDP-glucose [cytosol] <=> UDP-glucose [endoplasmic reticulum]
   Evidence: PMID 7050120

1207. RCR20059
   O2 [cytosol] <=> O2 [compartment p]

1208. RCR20060
   ADP [endoplasmic reticulum] + ATP [cytosol] => ADP [cytosol] + ATP [endoplasmic reticulum]
   Genes: 171566 or 191575 or 58964 or 685679 or 688903 or 83782 or 85269
   Evidence: PMID 1459, 18406340, 8132483, 14598172

1209. RCR20062
   propanoyl-CoA [cytosol] <=> propanoyl-CoA [mitochondrion]
   Evidence: PMID 8584017

1210. RCR20064
   dTTP [cytosol] <=> dTTP [nucleus]

1211. RCR20066
   dGTP [cytosol] <=> dGTP [nucleus]

1212. RCR20067
   proline [compartment l] => proline [cytosol]
   Genes: 155205
   Evidence: PMID 11004451, 911815

1213. RCR20069
   5,10-methylene-THF [cytosol] <=> 5,10-methylene-THF [mitochondrion]

1214. RCR20070
   1-phosphatidyl-1D-myo-inositol-4-phosphate [cytosol] <=> 1-phosphatidyl-1D-myo-inositol-4-phosphate [nucleus]

1215. RCR20077
   ATP [mitochondrion] + dATP [cytosol] => ATP [cytosol] + dATP [mitochondrion]
   Genes: 303676
   Evidence: PMID 14598172, 11226231

1216. RCR20078
   ADP [mitochondrion] + dATP [cytosol] => ADP [cytosol] + dATP [mitochondrion]
   Genes: 303676
   Evidence: PMID 14598172, 11226231

1217. RCR20080
   galactose [compartment l] => galactose [cytosol]
   Evidence: PMID 1751541, 8993166

1218. RCR40439
   galactose [cytosol] <=> galactose [compartment s]
   Genes: 24778 or 25551 or 85256 or 100909595 or 25351 or 366251
   Evidence: PMID 11780753, 11882499, 12750891, 16669350, 1701966, 3399500, 10421229, 10821868, 10860996, 11247674, 11592815, 12135767, 2182619, 3103217, 3170580, 3839598, 7926364, 8504756, 9230074, 9770484

1219. RCR41582
   galactose [compartment s] + Na+ [compartment s] => galactose [cytosol] + Na+ [cytosol]
   Genes: 366441
   Evidence: PMID 12748858, 15607332

1220. RCR41583
   galactose [compartment s] + 2 Na+ [compartment s] => galactose [cytosol] + 2 Na+ [cytosol]
   Genes: 25552
   Evidence: PMID 12748858, 15607332

1221. RCR20081
   glucose [compartment l] => glucose [cytosol]

1222. RCR20071
   glucose [cytosol] <=> glucose [endoplasmic reticulum]
   Genes: 24778
   Evidence: PMID 11780753, 11780754, 11882499, 16314530, 16669350, 9770484

1223. RCR20130
   glucose [cytosol] <=> glucose [Golgi apparatus]
   Genes: 24778

1224. RCR40464
   glucose [cytosol] <=> glucose [compartment s]
   Genes: 24778 or 25139 or 25551 or 85256 or 64522 or 65197 or 100362644 or 100909595 or 25351 or 501925 or 308028 or 366251 or 296600
   Evidence: PMID 11780753, 11780754, 11882499, 16314530, 16669350, 9770484

1225. RCR41035
   glucose [compartment s] + Na+ [compartment s] => glucose [cytosol] + Na+ [cytosol]
   Genes: 252854 or 64522 or 303205 or 366441 or 362188
   Evidence: PMID 12748858

1226. RCR41584
   glucose [compartment s] + 2 Na+ [compartment s] => glucose [cytosol] + 2 Na+ [cytosol]
   Genes: 25552

1227. RCR20083
   PI pool [compartment l] => PI pool [endoplasmic reticulum]

1228. RCR20356
   PI pool [cytosol] <=> PI pool [endoplasmic reticulum]

1229. RCR20084
   13-cis-retinoate [cytosol] => 13-cis-retinoate [endoplasmic reticulum]

1230. RCR20120
   H+ [cytosol] => H+ [mitochondrion]
   Genes: 24860 or 25708 or 54315 or 85262 or 85263
   Evidence: PMID 14598172

1231. RCR20124
   H+ [cytosol] <=> H+ [nucleus]

1232. RCR20125
   H2O2 [cytosol] <=> H2O2 [nucleus]
   Evidence: PMID 2989289

1233. RCR20127
   PAPS [cytosol] <=> PAPS [compartment l]

1234. RCR20128
   mannose [compartment l] => mannose [cytosol]
   Evidence: PMID 1751541, 8993166

1235. RCR40110
   mannose [cytosol] <=> mannose [compartment s]
   Genes: 24778 or 25551 or 100909595 or 25351
   Evidence: PMID 12750891, 11882499, 12135767, 1701966, 2182619, 3103217, 3399500, 3839598, 7926364, 9770484

1236. RCR40985
   mannose [compartment s] + Na+ [compartment s] => mannose [cytosol] + Na+ [cytosol]
   Genes: 366441
   Evidence: PMID 12748858, 15607332

1237. RCR20129
   H2O2 [cytosol] <=> H2O2 [compartment l]
   Evidence: PMID 2989289

1238. RCR20131
   GDP [cytosol] + H+ [cytosol] <=> GDP [Golgi apparatus] + H+ [Golgi apparatus]
   Genes: 361070 or 293476 or 362607

1239. RCR20132
   H+ [cytosol] <=> H+ [Golgi apparatus]

1240. RCR20134
   choloyl-CoA [cytosol] <=> choloyl-CoA [compartment p]
   Evidence: PMID 10884298, 6469982

1241. RCR20135
   SAM [cytosol] => SAM [mitochondrion]

1242. RCR20139
   ATP [mitochondrion] + dGTP [cytosol] => ATP [cytosol] + dGTP [mitochondrion]
   Genes: 303676
   Evidence: PMID 14598172, 11226231

1243. RCR20140
   ADP [mitochondrion] + dGTP [cytosol] => ADP [cytosol] + dGTP [mitochondrion]
   Genes: 303676
   Evidence: PMID 14598172, 11226231

1244. RCR20143
   ADP [mitochondrion] + dCTP [cytosol] => ADP [cytosol] + dCTP [mitochondrion]
   Genes: 303676
   Evidence: PMID 11226231

1245. RCR20144
   ATP [mitochondrion] + dCTP [cytosol] => ATP [cytosol] + dCTP [mitochondrion]
   Genes: 303676
   Evidence: PMID 11226231

1246. RCR20147
   calcidiol [cytosol] <=> calcidiol [mitochondrion]

1247. RCR20149
   CO2 [cytosol] <=> CO2 [compartment p]
   Evidence: PMID 3888072, 911815

1248. RCR20151
   dCTP [cytosol] <=> dCTP [nucleus]

1249. RCR20152
   1D-myo-inositol-1,3,4,5,6-pentakisphosphate [cytosol] <=> 1D-myo-inositol-1,3,4,5,6-pentakisphosphate [nucleus]

1250. RCR20153
   glutamine [compartment l] => glutamine [cytosol]
   Genes: 155205
   Evidence: PMID 11311135, 11742806, 15280038, 16785209, 9829974

1251. RCR20155
   2-lysolecithin pool [compartment l] => 2-lysolecithin pool [endoplasmic reticulum]

1252. RCR20157
   2-lysolecithin pool [cytosol] <=> 2-lysolecithin pool [endoplasmic reticulum]

1253. RCR20156
   ceramide pool [cytosol] => ceramide pool [Golgi apparatus]
   Evidence: PMID 12803919, 14685229, 15596449, 15907394

1254. RCR20160
   androsterone [cytosol] <=> androsterone [endoplasmic reticulum]

1255. RCR20161
   chenodeoxycholoyl-CoA [cytosol] <=> chenodeoxycholoyl-CoA [compartment p]
   Evidence: PMID 10884298, 6469982

1256. RCR20162
   5beta-cholestane-3alpha,7alpha,12alpha,26-tetrol [cytosol] <=> 5beta-cholestane-3alpha,7alpha,12alpha,26-tetrol [mitochondrion]
   Evidence: PMID 12543708

1257. RCR20163, EC 1.6.1.1, 1.6.1.2
   H+ [cytosol] + NADH [mitochondrion] + NADP+ [mitochondrion] => H+ [mitochondrion] + NAD+ [mitochondrion] + NADPH [mitochondrion]
   Genes: 310378
   Evidence: PMID 10216162, 12223207, 8647343, 9524818

1258. RCR20168
   GDP [cytosol] + GTP [mitochondrion] <=> GDP [mitochondrion] + GTP [cytosol]
   Genes: 25375 or 266603 or 688778
   Evidence: PMID 11078702

1259. RCR20171
   NH3 [cytosol] <=> NH3 [mitochondrion]
   Evidence: PMID 3888072

1260. RCR20181
   glyoxalate [cytosol] <=> glyoxalate [mitochondrion]
   Evidence: PMID 15240345

1261. RCR20182
   SAH [cytosol] + SAM [mitochondrion] <=> SAH [mitochondrion] + SAM [cytosol]
   Genes: 362403
   Evidence: PMID 14674884

1262. RCR20195
   (24R)-24,25-dihydroxycalciol [mitochondrion] => (24R)-24,25-dihydroxycalciol [cytosol]

1263. RCR40772
   (24R)-24,25-dihydroxycalciol [cytosol] => (24R)-24,25-dihydroxycalciol [compartment s]

1264. RCR20196
   4-methyl-2-oxopentanoate [cytosol] + H+ [cytosol] => 4-methyl-2-oxopentanoate [mitochondrion] + H+ [mitochondrion]
   Evidence: PMID 8428987

1265. RCR20198
   ADP [cytosol] + ATP [compartment p] <=> ADP [compartment p] + ATP [cytosol]
   Genes: 171566 or 191575 or 58964 or 685679 or 688903 or 83782 or 85269
   Evidence: PMID 1459, 18406340, 8132483, 14598172

1266. RCR20200
   glyoxalate [cytosol] <=> glyoxalate [compartment p]
   Evidence: PMID 15240345

1267. RCR20201
   ADP [cytosol] <=> ADP [compartment p]

1268. RCR20202
   FADH2 [cytosol] <=> FADH2 [compartment p]

1269. RCR20203
   FAD [cytosol] <=> FAD [compartment p]

1270. RCR20204
   OAA [compartment p] <=> OAA [cytosol]

1271. RCR20205
   1,2-diacylglycerol-LD-TAG pool [nucleus] => 1,2-diacylglycerol-LD-TAG pool [cytosol]

1272. RCR20206
   cysteine [compartment l] => cysteine [cytosol]
   Genes: 155205
   Evidence: PMID 911815

1273. RCR20207
   [protein]-L-serine [cytosol] <=> [protein]-L-serine [compartment l]

1274. RCR20354
   [protein]-L-serine [Golgi apparatus] <=> [protein]-L-serine [compartment l]

1275. RCR20816
   [protein]-L-serine [compartment l] <=> [protein]-L-serine [endoplasmic reticulum]

1276. RCR20208
   CoA [cytosol] <=> CoA [Golgi apparatus]

1277. RCR20210
   D-galactosyl-N-acylsphingosine [cytosol] <=> D-galactosyl-N-acylsphingosine [Golgi apparatus]

1278. RCR20212
   ceramide pool [cytosol] <=> ceramide pool [endoplasmic reticulum]
   Genes: 58857 or 85421 or 60431 or 65278 or 365652 or 310506
   Evidence: PMID 10856719, 12803919, 14685229, 15596449, 15907394

1279. RCR20216
   CO2 [cytosol] <=> CO2 [endoplasmic reticulum]
   Evidence: PMID 3888072, 911815

1280. RCR20218
   NAD+ [endoplasmic reticulum] => NAD+ [cytosol]

1281. RCR20219
   5-alpha-dihydrotestosterone [cytosol] <=> 5-alpha-dihydrotestosterone [endoplasmic reticulum]

1282. RCR20223
   1,2-diacylglycerol-LD-PE pool [endoplasmic reticulum] => 1,2-diacylglycerol-LD-PE pool [cytosol]

1283. RCR20225
   glucosyl-(alpha-D-mannosyl)7-beta-D-mannosyl-diacetylchitobiosyl-L-asparagine, isoform C (protein) [endoplasmic reticulum] => glucosyl-(alpha-D-mannosyl)7-beta-D-mannosyl-diacetylchitobiosyl-L-asparagine, isoform C (protein) [Golgi apparatus]
   Evidence: PMID 11007802

1284. RCR20233, EC 1.14.13.95
   25(R)THCA-CoA [cytosol] <=> 25(R)THCA-CoA [compartment p]
   Genes: 81924
   Evidence: PMID 12543708

1285. RCR20234
   ATP [cytosol] + choloyl-CoA [cytosol] + H2O [cytosol] => ADP [cytosol] + choloyl-CoA [compartment p] + Pi [cytosol]
   Genes: 363517 or 50687 or 29435 or 50690 or 29660 or 293852 or 25179 or 293847 or 363516 or 293854 or 293856
   Evidence: PMID 18619829

1286. RCR20235
   5beta-cholestane-3alpha,7alpha-diol [cytosol] <=> 5beta-cholestane-3alpha,7alpha-diol [mitochondrion]
   Evidence: PMID 12543708, 12840657

1287. RCR20236, EC 2.3.1.176, 2.3.1.16
   3alpha,7alpha-dihydroxy-5beta-cholestanate [cytosol] <=> 3alpha,7alpha-dihydroxy-5beta-cholestanate [mitochondrion]
   Genes: 171155 or 25132 or 170465 or 24157 or 501072
   Evidence: PMID 12543708

1288. RCR20237
   5beta-cholestane-3alpha,7alpha,26-triol [cytosol] => 5beta-cholestane-3alpha,7alpha,26-triol [mitochondrion]
   Evidence: PMID 12543708, 10884298, 6469982